EMBL GEMs Weissella paramesenteroides ATCC 33313: Butanoate metabolism
Organism: Weissella paramesenteroides ATCC 33313
6 reactions and 3 genes.
The model file names no subsystems; reactions are grouped by the subsystem or pathway that their identifiers have in BiGG, VMH, KEGG or MetaCyc, so a group may be only a fragment of its pathway.

reaction | equation | compartment | EC | gene rule | PMID
BTDD_RR: R R  butanediol dehydrogenase | NAD+ + R R 2 3 Butanediol ⇌ H+ + NADH + R Acetoin | cytosol | 1.1.1.4 | WP_002828774.1 | -
ACTD: Acetoin dehydrogenase | NAD+ + R Acetoin → H+ + NADH + Diacetyl | cytosol | 1.1.1.303 | WP_002828158.1 | -
ACTDa: Acetoin dehydrogenase | NADP+ + R Acetoin → H+ + NADPH + Diacetyl | cytosol | - | WP_002828158.1 | -
BUTKr: Butyrate kinase | ATP + Butyrate (n-C4:0) → ADP + Butanoyl phosphate | cytosol | 2.7.2.7 | - | -
PBUTT: Phosphate butyryltransferase | Butanoyl-CoA + Phosphate ⇌ CoA + Butanoyl phosphate | cytosol | 2.3.1.19 | WP_002828889.1 | -
HCO3E: HCO3 equilibration reaction | CO2 + H2O ⇌ H+ + Bicarbonate | cytosol | 4.2.1.1 | none (spontaneous) | -